One subsystem of Veillonella sp. 3_1_44 (cgj-tang/MAMBO_MCMC_run), a genome-scale metabolic model of Veillonella sp.: 15 reactions and 16 genes.
The model file names no subsystems; reactions are grouped by the subsystem or pathway that their identifiers have in BiGG, VMH, KEGG or MetaCyc, so a group may be only a fragment of its pathway.

- Dodecanoyl-ACP (n-C12:0ACP) + KDO(2)-lipid IV(A) → acyl carrier protein + KDO(2)-lipid IV(A) with laurate in the cytosol. Endotoxin Synthesis (lauroyl transferase) (EC 2.3.1.-), encoded by 0000000.0.peg.1795 [g197] or 0000000.0.peg.1808 [g198].
- (R)-3-Hydroxytetradecanoyl-[acyl-carrier protein] + UDP-N-acetyl-alpha-D-glucosamine(2-) ⇌ acyl carrier protein + UDP-3-O-(3-hydroxytetradecanoyl)-N-acetylglucosamine in the cytosol. UDP-N-acetylglucosamine acyltransferase (EC 2.3.1.129), encoded by 0000000.0.peg.1805 [g505].
- H2O + UDP-3-O-(3-hydroxytetradecanoyl)-N-acetylglucosamine → acetate + UDP-3-O-(3-hydroxytetradecanoyl)-D-glucosamine in the cytosol. UDP-3-O-acetylglucosamine deacetylase (EC 3.5.1.108), encoded by 0000000.0.peg.1807 [g515].
- (R)-3-Hydroxytetradecanoyl-[acyl-carrier protein] + UDP-3-O-(3-hydroxytetradecanoyl)-D-glucosamine → acyl carrier protein + H+ + UDP-2,3-bis(3-hydroxytetradecanoyl)glucosamine in the cytosol. UDP-3-O-(3-hydroxymyristoyl)glucosamine acyltransferase (EC 2.3.1.191), encoded by 0000000.0.peg.1809 [g498].
- 2,3-Bis(3-hydroxytetradecanoyl)-beta-D-glucosaminyl 1-phosphate + UDP-2,3-bis(3-hydroxytetradecanoyl)glucosamine → H+ + Lipid A Disaccharide + UDP in the cytosol. Lipid A disaccaride synthase (EC 2.4.1.182), encoded by 0000000.0.peg.1803 [g323].
- ATP + Lipid A Disaccharide → ADP + H+ + 2,3,23-Tetrakis(beta-hydroxymyristoyl)-D-glucosaminyl-1,6-beta-D-glucosamine 1,4-bisphosphate in the cytosol. Tetraacyldisaccharide 4kinase (EC 2.7.1.130), encoded by 0000000.0.peg.1800 [g479].
- CMP-3-deoxy-D-manno-octulosonate + 2,3,23-Tetrakis(beta-hydroxymyristoyl)-D-glucosaminyl-1,6-beta-D-glucosamine 1,4-bisphosphate → CMP + H+ + KDO-lipid IV(A) in the cytosol. 3-deoxy-D-manno-octulosonic acid transferase (EC 2.4.99.12), encoded by 0000000.0.peg.1801 [g122].
- ATP + D-Glycero-D-manno-heptose 7-phosphate → ADP + D-Glycero-D-manno-heptose 1,7-bisphosphate + H+ in the cytosol. D-glycero-D-manno-heptose 7-phosphate kinase (EC 2.7.1.167, 2.7.7.70), encoded by 0000000.0.peg.149 [g259].
- D-Glycero-D-manno-heptose 1,7-bisphosphate + H2O → D-Glycero-D-manno-heptose 1-phosphate + phosphate in the cytosol. D-glycero-D-manno-heptose 1,7-bisphosphate phosphatase (EC 3.1.3.82, 3.1.3.83), encoded by 0000000.0.peg.151 [g260].
- ATP + D-Glycero-D-manno-heptose 1-phosphate + H+ → ADP-D-glycero-D-manno-heptose + Diphosphate in the cytosol. D-glycero-D-manno-hepose 1-phosphate adenyltransferase (EC 2.7.1.167, 2.7.7.70), encoded by 0000000.0.peg.149 [g259].
- ADP-D-glycero-D-manno-heptose → ADP-L-glycero-D-manno-heptose in the cytosol. ADP-D-glycero-D-manno-heptose epimerase (EC 5.1.3.20), encoded by 0000000.0.peg.150 [g49].
- ADP-L-glycero-D-manno-heptose + KDO(2)-lipid (A) → ADP + H+ + heptosyl-kdo2-lipidA in the cytosol. heptosyltransferase I (LPS core synthesis) (EC 2.4.1.-), encoded by 0000000.0.peg.152 [g272].
- ADP-L-glycero-D-manno-heptose + heptosyl-kdo2-lipidA → ADP + H+ + heptosyl-heptosyl-kdo2-lipidA in the cytosol. heptosyltransferase II (LPS core synthesis) (EC 2.4.1.-), encoded by 0000000.0.peg.153 [g273] or 0000000.0.peg.1660 [g274].
- H2O + 3-Deoxy-D-manno-octulosonate 8-phosphate → 3-Deoxy-D-manno-2-octulosonate + phosphate in the cytosol. 3-deoxy-manno-octulosonate-8-phosphatase (EC 3.1.3.45), encoded by 0000000.0.peg.1796 [g313].
- CTP + 3-Deoxy-D-manno-2-octulosonate → CMP-3-deoxy-D-manno-octulosonate + Diphosphate in the cytosol. 3-deoxy-manno-octulosonate cytidylyltransferase (EC 2.7.7.38), encoded by 0000000.0.peg.1799 [g312].

Subsystem: Lipopolysaccharide Biosynthesis / Recycling